Metabolic pathways - Python bivittatus (Burmese python) (part 1 of 14)
KEGG pathway pbi01100
Organism: Python bivittatus (Burmese python) (Eukaryotes > Animals > Reptiles > Squamata)
Projected from a reference pathway through KEGG orthologs, so not all of it need apply to this organism.
Class: Pathway map

[Fatty acid biosynthesis, elongation (module M00083, complete in this genome)]
Step 1: Acetyl-[acyl-carrier protein] + Malonyl-[acyl-carrier protein] <=> Acetoacetyl-[acp]. Acetyl-[acyl-carrier protein] + Malonyl-[acyl-carrier protein] <=> Acetoacetyl-[acp] + CO2 + Acyl-carrier protein (R04355, EC 2.3.1.179, 2.3.1.85). Catalysed by fatty acid synthase, animal type: FASN (103062560); 3-oxoacyl-[acyl-carrier-protein] synthase II: OXSM (103064523).
Step 2: Acetoacetyl-[acp] <=> (3R)-3-Hydroxybutanoyl-[acyl-carrier protein]. (3R)-3-Hydroxybutanoyl-[acyl-carrier protein] + NADP+ <=> Acetoacetyl-[acp] + NADPH + H+ (R04533, EC 2.3.1.85, 1.1.1.-). Catalysed by fatty acid synthase, animal type: FASN; carbonyl reductase 4 / 3-oxoacyl-[acyl-carrier protein] reductase beta subunit: CBR4 (103053921).
Step 3: (3R)-3-Hydroxybutanoyl-[acyl-carrier protein] <=> But-2-enoyl-[acyl-carrier protein]. (3R)-3-Hydroxybutanoyl-[acyl-carrier protein] <=> But-2-enoyl-[acyl-carrier protein] + H2O (R04428, EC 2.3.1.85, 4.2.1.-). Catalysed by fatty acid synthase, animal type: FASN; 3-hydroxyacyl-thioester dehydratase, animal type: HTD2 (112540543).
Step 4: But-2-enoyl-[acyl-carrier protein] <=> Butyryl-[acp]. Butyryl-[acp] + NADP+ <=> But-2-enoyl-[acyl-carrier protein] + NADPH + H+ (R04430, EC 2.3.1.85, 1.3.1.-). Catalysed by fatty acid synthase, animal type: FASN; mitochondrial enoyl-[acyl-carrier protein] reductase / trans-2-enoyl-CoA reductase: MECR (103065964).
Step 5: Butyryl-[acp] + Malonyl-[acyl-carrier protein] <=> 3-Oxohexanoyl-[acp]. Butyryl-[acp] + Malonyl-[acyl-carrier protein] <=> 3-Oxohexanoyl-[acp] + CO2 + Acyl-carrier protein (R04952, EC 2.3.1.179, 2.3.1.85). Catalysed by fatty acid synthase, animal type: FASN; 3-oxoacyl-[acyl-carrier-protein] synthase II: OXSM.
Step 6: 3-Oxohexanoyl-[acp] <=> (3R)-3-Hydroxyhexanoyl-[acyl-carrier protein]. (3R)-3-Hydroxyhexanoyl-[acyl-carrier protein] + NADP+ <=> 3-Oxohexanoyl-[acp] + NADPH + H+ (R04953, EC 2.3.1.85, 1.1.1.-). Catalysed by fatty acid synthase, animal type: FASN; carbonyl reductase 4 / 3-oxoacyl-[acyl-carrier protein] reductase beta subunit: CBR4.
Step 7: (3R)-3-Hydroxyhexanoyl-[acyl-carrier protein] <=> trans-Hex-2-enoyl-[acp]. (3R)-3-Hydroxyhexanoyl-[acyl-carrier protein] <=> trans-Hex-2-enoyl-[acp] + H2O (R04954, EC 2.3.1.85, 4.2.1.-). Catalysed by fatty acid synthase, animal type: FASN; 3-hydroxyacyl-thioester dehydratase, animal type: HTD2.
Step 8: trans-Hex-2-enoyl-[acp] <=> Hexanoyl-[acp]. Hexanoyl-[acp] + NADP+ <=> trans-Hex-2-enoyl-[acp] + NADPH + H+ (R04956, EC 2.3.1.85, 1.3.1.-). Catalysed by fatty acid synthase, animal type: FASN; mitochondrial enoyl-[acyl-carrier protein] reductase / trans-2-enoyl-CoA reductase: MECR.
Step 9: Hexanoyl-[acp] + Malonyl-[acyl-carrier protein] <=> 3-Oxooctanoyl-[acp]. Hexanoyl-[acp] + Malonyl-[acyl-carrier protein] <=> 3-Oxooctanoyl-[acp] + CO2 + Acyl-carrier protein (R04957, EC 2.3.1.179, 2.3.1.85). Catalysed by fatty acid synthase, animal type: FASN; 3-oxoacyl-[acyl-carrier-protein] synthase II: OXSM.
Step 10: 3-Oxooctanoyl-[acp] <=> (3R)-3-Hydroxyoctanoyl-[acyl-carrier protein]. (3R)-3-Hydroxyoctanoyl-[acyl-carrier protein] + NADP+ <=> 3-Oxooctanoyl-[acp] + NADPH + H+ (R04536, EC 2.3.1.85, 1.1.1.-). Catalysed by fatty acid synthase, animal type: FASN; carbonyl reductase 4 / 3-oxoacyl-[acyl-carrier protein] reductase beta subunit: CBR4.
Step 11: (3R)-3-Hydroxyoctanoyl-[acyl-carrier protein] <=> trans-Oct-2-enoyl-[acp]. (3R)-3-Hydroxyoctanoyl-[acyl-carrier protein] <=> trans-Oct-2-enoyl-[acp] + H2O (R04537, EC 2.3.1.85, 4.2.1.-). Catalysed by fatty acid synthase, animal type: FASN; 3-hydroxyacyl-thioester dehydratase, animal type: HTD2.
Step 12: trans-Oct-2-enoyl-[acp] <=> Octanoyl-[acp]. Octanoyl-[acp] + NADP+ <=> trans-Oct-2-enoyl-[acp] + NADPH + H+ (R04959, EC 2.3.1.85, 1.3.1.-). Catalysed by fatty acid synthase, animal type: FASN; mitochondrial enoyl-[acyl-carrier protein] reductase / trans-2-enoyl-CoA reductase: MECR.
Step 13: Octanoyl-[acp] + Malonyl-[acyl-carrier protein] <=> 3-Oxodecanoyl-[acp]. Octanoyl-[acp] + Malonyl-[acyl-carrier protein] <=> 3-Oxodecanoyl-[acp] + CO2 + Acyl-carrier protein (R04960, EC 2.3.1.179, 2.3.1.85). Catalysed by fatty acid synthase, animal type: FASN; 3-oxoacyl-[acyl-carrier-protein] synthase II: OXSM.
Step 14: 3-Oxodecanoyl-[acp] <=> (3R)-3-Hydroxydecanoyl-[acyl-carrier protein]. (3R)-3-Hydroxydecanoyl-[acyl-carrier protein] + NADP+ <=> 3-Oxodecanoyl-[acp] + NADPH (R04534, EC 2.3.1.85, 1.1.1.-). Catalysed by fatty acid synthase, animal type: FASN; carbonyl reductase 4 / 3-oxoacyl-[acyl-carrier protein] reductase beta subunit: CBR4.
Step 15: (3R)-3-Hydroxydecanoyl-[acyl-carrier protein] <=> trans-Dec-2-enoyl-[acp]. (3R)-3-Hydroxydecanoyl-[acyl-carrier protein] <=> trans-Dec-2-enoyl-[acp] + H2O (R04535, EC 2.3.1.85, 4.2.1.-). Catalysed by fatty acid synthase, animal type: FASN; 3-hydroxyacyl-thioester dehydratase, animal type: HTD2.
Step 16: trans-Dec-2-enoyl-[acp] <=> Decanoyl-[acp]. Decanoyl-[acp] + NADP+ <=> trans-Dec-2-enoyl-[acp] + NADPH + H+ (R04962, EC 2.3.1.85, 1.3.1.-). Catalysed by fatty acid synthase, animal type: FASN; mitochondrial enoyl-[acyl-carrier protein] reductase / trans-2-enoyl-CoA reductase: MECR.
Step 17: Decanoyl-[acp] + Malonyl-[acyl-carrier protein] <=> 3-Oxododecanoyl-[acp]. Decanoyl-[acp] + Malonyl-[acyl-carrier protein] <=> 3-Oxododecanoyl-[acp] + CO2 + Acyl-carrier protein (R04963, EC 2.3.1.179, 2.3.1.85). Catalysed by fatty acid synthase, animal type: FASN; 3-oxoacyl-[acyl-carrier-protein] synthase II: OXSM.
Step 18: 3-Oxododecanoyl-[acp] <=> (3R)-3-Hydroxydodecanoyl-[acyl-carrier protein]. (3R)-3-Hydroxydodecanoyl-[acyl-carrier protein] + NADP+ <=> 3-Oxododecanoyl-[acp] + NADPH + H+ (R04964, EC 2.3.1.85, 1.1.1.-). Catalysed by fatty acid synthase, animal type: FASN; carbonyl reductase 4 / 3-oxoacyl-[acyl-carrier protein] reductase beta subunit: CBR4.
Step 19: (3R)-3-Hydroxydodecanoyl-[acyl-carrier protein] <=> trans-Dodec-2-enoyl-[acp]. (3R)-3-Hydroxydodecanoyl-[acyl-carrier protein] <=> trans-Dodec-2-enoyl-[acp] + H2O (R04965, EC 2.3.1.85, 4.2.1.-). Catalysed by fatty acid synthase, animal type: FASN; 3-hydroxyacyl-thioester dehydratase, animal type: HTD2.
Step 20: trans-Dodec-2-enoyl-[acp] <=> Dodecanoyl-[acyl-carrier protein]. Dodecanoyl-[acyl-carrier protein] + NADP+ <=> trans-Dodec-2-enoyl-[acp] + NADPH + H+ (R04725, EC 2.3.1.85, 1.3.1.-). Catalysed by fatty acid synthase, animal type: FASN; mitochondrial enoyl-[acyl-carrier protein] reductase / trans-2-enoyl-CoA reductase: MECR.
Step 21: Dodecanoyl-[acyl-carrier protein] + Malonyl-[acyl-carrier protein] <=> 3-Oxotetradecanoyl-[acp]. Dodecanoyl-[acyl-carrier protein] + Malonyl-[acyl-carrier protein] <=> 3-Oxotetradecanoyl-[acp] + CO2 + Acyl-carrier protein (R04726, EC 2.3.1.179, 2.3.1.85). Catalysed by fatty acid synthase, animal type: FASN; 3-oxoacyl-[acyl-carrier-protein] synthase II: OXSM.
Step 22: 3-Oxotetradecanoyl-[acp] <=> (3R)-3-Hydroxytetradecanoyl-[acyl-carrier protein]. (3R)-3-Hydroxytetradecanoyl-[acyl-carrier protein] + NADP+ <=> 3-Oxotetradecanoyl-[acp] + NADPH + H+ (R04566, EC 2.3.1.85, 1.1.1.-). Catalysed by fatty acid synthase, animal type: FASN; carbonyl reductase 4 / 3-oxoacyl-[acyl-carrier protein] reductase beta subunit: CBR4.
Step 23: (3R)-3-Hydroxytetradecanoyl-[acyl-carrier protein] <=> trans-Tetradec-2-enoyl-[acp]. (3R)-3-Hydroxytetradecanoyl-[acyl-carrier protein] <=> trans-Tetradec-2-enoyl-[acp] + H2O (R04568, EC 2.3.1.85, 4.2.1.-). Catalysed by fatty acid synthase, animal type: FASN; 3-hydroxyacyl-thioester dehydratase, animal type: HTD2.
Step 24: trans-Tetradec-2-enoyl-[acp] <=> Tetradecanoyl-[acp]. Tetradecanoyl-[acp] + NADP+ <=> trans-Tetradec-2-enoyl-[acp] + NADPH + H+ (R04967, EC 2.3.1.85, 1.3.1.-). Catalysed by fatty acid synthase, animal type: FASN; mitochondrial enoyl-[acyl-carrier protein] reductase / trans-2-enoyl-CoA reductase: MECR.
Step 25: Tetradecanoyl-[acp] + Malonyl-[acyl-carrier protein] <=> 3-Oxohexadecanoyl-[acp]. Tetradecanoyl-[acp] + Malonyl-[acyl-carrier protein] <=> 3-Oxohexadecanoyl-[acp] + CO2 + Acyl-carrier protein (R04968, EC 2.3.1.179, 2.3.1.85). Catalysed by fatty acid synthase, animal type: FASN; 3-oxoacyl-[acyl-carrier-protein] synthase II: OXSM.
Step 26: 3-Oxohexadecanoyl-[acp] <=> (3R)-3-Hydroxypalmitoyl-[acyl-carrier protein]. (3R)-3-Hydroxypalmitoyl-[acyl-carrier protein] + NADP+ <=> 3-Oxohexadecanoyl-[acp] + NADPH + H+ (R04543, EC 2.3.1.85, 1.1.1.-). Catalysed by fatty acid synthase, animal type: FASN; carbonyl reductase 4 / 3-oxoacyl-[acyl-carrier protein] reductase beta subunit: CBR4.
Step 27: (3R)-3-Hydroxypalmitoyl-[acyl-carrier protein] <=> trans-Hexadec-2-enoyl-[acp]. (3R)-3-Hydroxypalmitoyl-[acyl-carrier protein] <=> trans-Hexadec-2-enoyl-[acp] + H2O (R04544, EC 2.3.1.85, 4.2.1.-). Catalysed by fatty acid synthase, animal type: FASN; 3-hydroxyacyl-thioester dehydratase, animal type: HTD2.
Step 28: trans-Hexadec-2-enoyl-[acp] <=> Hexadecanoyl-[acp]. Hexadecanoyl-[acp] + NADP+ <=> trans-Hexadec-2-enoyl-[acp] + NADPH + H+ (R04970, EC 2.3.1.85, 1.3.1.-). Catalysed by fatty acid synthase, animal type: FASN; mitochondrial enoyl-[acyl-carrier protein] reductase / trans-2-enoyl-CoA reductase: MECR.

[beta-Oxidation (module M00087, complete in this genome)]
Step 1: Palmitoyl-CoA <=> trans-Hexadec-2-enoyl-CoA. Palmitoyl-CoA + FAD <=> trans-Hexadec-2-enoyl-CoA + FADH2 (R01279, EC 1.3.3.6, 1.3.8.7, 1.3.8.8, 1.3.8.9). Catalysed by acyl-CoA oxidase: ACOX1 (103048183), ACOX3 (103053067); acyl-CoA dehydrogenase: ACADM (103059274); long-chain-acyl-CoA dehydrogenase: ACADL (103062999); very long chain acyl-CoA dehydrogenase: 103051941, ACADVL (103059781).
Step 2: trans-Hexadec-2-enoyl-CoA <=> (S)-3-Hydroxyhexadecanoyl-CoA. (S)-3-Hydroxyhexadecanoyl-CoA <=> trans-Hexadec-2-enoyl-CoA + H2O (R04738, EC 4.2.1.17). Catalysed by enoyl-CoA hydratase: ECHS1 (103058375); enoyl-CoA hydratase / 3-hydroxyacyl-CoA dehydrogenase / 3,2-trans-enoyl-CoA isomerase: EHHADH (103052873); enoyl-CoA hydratase / long-chain 3-hydroxyacyl-CoA dehydrogenase: HADHA (103053277).
Step 3: (S)-3-Hydroxyhexadecanoyl-CoA <=> 3-Oxopalmitoyl-CoA. (S)-3-Hydroxyhexadecanoyl-CoA + NAD+ <=> 3-Oxopalmitoyl-CoA + NADH + H+ (R04737, EC 1.1.1.211, 1.1.1.35). Catalysed by 3-hydroxyacyl-CoA dehydrogenase: HADH (103064897); enoyl-CoA hydratase / 3-hydroxyacyl-CoA dehydrogenase / 3,2-trans-enoyl-CoA isomerase: EHHADH; enoyl-CoA hydratase / long-chain 3-hydroxyacyl-CoA dehydrogenase: HADHA.
Step 4: 3-Oxopalmitoyl-CoA <=> Tetradecanoyl-CoA + Acetyl-CoA. Tetradecanoyl-CoA + Acetyl-CoA <=> CoA + 3-Oxopalmitoyl-CoA (R03991, EC 2.3.1.16). Catalysed by acetyl-CoA acyltransferase 2: ACAA2 (103049409); acetyl-CoA acyltransferase: HADHB (103052587); acetyl-CoA acyltransferase 1: ACAA1 (103056268).
Step 5: Tetradecanoyl-CoA <=> trans-Tetradec-2-enoyl-CoA. Tetradecanoyl-CoA + FAD <=> trans-Tetradec-2-enoyl-CoA + FADH2 (R03990, EC 1.3.3.6, 1.3.8.7, 1.3.8.8, 1.3.8.9). Catalysed by acyl-CoA oxidase: ACOX1, ACOX3; acyl-CoA dehydrogenase: ACADM; long-chain-acyl-CoA dehydrogenase: ACADL; very long chain acyl-CoA dehydrogenase: 103051941, ACADVL.
Step 6: trans-Tetradec-2-enoyl-CoA <=> (S)-3-Hydroxytetradecanoyl-CoA. (S)-3-Hydroxytetradecanoyl-CoA <=> trans-Tetradec-2-enoyl-CoA + H2O (R04740, EC 4.2.1.17). Catalysed by enoyl-CoA hydratase: ECHS1; enoyl-CoA hydratase / 3-hydroxyacyl-CoA dehydrogenase / 3,2-trans-enoyl-CoA isomerase: EHHADH; enoyl-CoA hydratase / long-chain 3-hydroxyacyl-CoA dehydrogenase: HADHA.
Step 7: (S)-3-Hydroxytetradecanoyl-CoA <=> 3-Oxotetradecanoyl-CoA. (S)-3-Hydroxytetradecanoyl-CoA + NAD+ <=> 3-Oxotetradecanoyl-CoA + NADH (R04739, EC 1.1.1.211, 1.1.1.35). Catalysed by 3-hydroxyacyl-CoA dehydrogenase: HADH; enoyl-CoA hydratase / 3-hydroxyacyl-CoA dehydrogenase / 3,2-trans-enoyl-CoA isomerase: EHHADH; enoyl-CoA hydratase / long-chain 3-hydroxyacyl-CoA dehydrogenase: HADHA.
Step 8: 3-Oxotetradecanoyl-CoA <=> Lauroyl-CoA + Acetyl-CoA. Lauroyl-CoA + Acetyl-CoA <=> CoA + 3-Oxotetradecanoyl-CoA (R03858, EC 2.3.1.16). Catalysed by acetyl-CoA acyltransferase 2: ACAA2; acetyl-CoA acyltransferase: HADHB; acetyl-CoA acyltransferase 1: ACAA1.
Step 9: Lauroyl-CoA <=> 2-trans-Dodecenoyl-CoA. Lauroyl-CoA + FAD <=> 2-trans-Dodecenoyl-CoA + FADH2 (R03857, EC 1.3.3.6, 1.3.8.7, 1.3.8.8). Catalysed by acyl-CoA oxidase: ACOX1, ACOX3; acyl-CoA dehydrogenase: ACADM; long-chain-acyl-CoA dehydrogenase: ACADL.
Step 10: 2-trans-Dodecenoyl-CoA <=> (S)-3-Hydroxydodecanoyl-CoA. (S)-3-Hydroxydodecanoyl-CoA <=> 2-trans-Dodecenoyl-CoA + H2O (R04170, EC 4.2.1.17). Catalysed by enoyl-CoA hydratase: ECHS1; enoyl-CoA hydratase / 3-hydroxyacyl-CoA dehydrogenase / 3,2-trans-enoyl-CoA isomerase: EHHADH; enoyl-CoA hydratase / long-chain 3-hydroxyacyl-CoA dehydrogenase: HADHA.
Step 11: (S)-3-Hydroxydodecanoyl-CoA <=> 3-Oxododecanoyl-CoA. (S)-3-Hydroxydodecanoyl-CoA + NAD+ <=> 3-Oxododecanoyl-CoA + NADH + H+ (R04741, EC 1.1.1.211, 1.1.1.35). Catalysed by 3-hydroxyacyl-CoA dehydrogenase: HADH; enoyl-CoA hydratase / 3-hydroxyacyl-CoA dehydrogenase / 3,2-trans-enoyl-CoA isomerase: EHHADH; enoyl-CoA hydratase / long-chain 3-hydroxyacyl-CoA dehydrogenase: HADHA.
Step 12: 3-Oxododecanoyl-CoA <=> Decanoyl-CoA + Acetyl-CoA. Decanoyl-CoA + Acetyl-CoA <=> CoA + 3-Oxododecanoyl-CoA (R04742, EC 2.3.1.16). Catalysed by acetyl-CoA acyltransferase 2: ACAA2; acetyl-CoA acyltransferase: HADHB; acetyl-CoA acyltransferase 1: ACAA1.
Step 13: Decanoyl-CoA <=> trans-Dec-2-enoyl-CoA. Decanoyl-CoA + FAD <=> trans-Dec-2-enoyl-CoA + FADH2 (R04754, EC 1.3.3.6, 1.3.8.7, 1.3.8.8). Catalysed by acyl-CoA oxidase: ACOX1, ACOX3; acyl-CoA dehydrogenase: ACADM; long-chain-acyl-CoA dehydrogenase: ACADL.
Step 14: trans-Dec-2-enoyl-CoA <=> (S)-Hydroxydecanoyl-CoA. (S)-Hydroxydecanoyl-CoA <=> trans-Dec-2-enoyl-CoA + H2O (R04744, EC 4.2.1.17). Catalysed by enoyl-CoA hydratase: ECHS1; enoyl-CoA hydratase / 3-hydroxyacyl-CoA dehydrogenase / 3,2-trans-enoyl-CoA isomerase: EHHADH; enoyl-CoA hydratase / long-chain 3-hydroxyacyl-CoA dehydrogenase: HADHA.
Step 15: (S)-Hydroxydecanoyl-CoA <=> 3-Oxodecanoyl-CoA. (S)-Hydroxydecanoyl-CoA + NAD+ <=> 3-Oxodecanoyl-CoA + NADH + H+ (R04743, EC 1.1.1.211, 1.1.1.35). Catalysed by 3-hydroxyacyl-CoA dehydrogenase: HADH; enoyl-CoA hydratase / 3-hydroxyacyl-CoA dehydrogenase / 3,2-trans-enoyl-CoA isomerase: EHHADH; enoyl-CoA hydratase / long-chain 3-hydroxyacyl-CoA dehydrogenase: HADHA.
Step 16: 3-Oxodecanoyl-CoA <=> Octanoyl-CoA + Acetyl-CoA. Octanoyl-CoA + Acetyl-CoA <=> CoA + 3-Oxodecanoyl-CoA (R03778, EC 2.3.1.16). Catalysed by acetyl-CoA acyltransferase 2: ACAA2; acetyl-CoA acyltransferase: HADHB; acetyl-CoA acyltransferase 1: ACAA1.
Step 17: Octanoyl-CoA <=> trans-Oct-2-enoyl-CoA. Octanoyl-CoA + FAD <=> trans-Oct-2-enoyl-CoA + FADH2 (R03777, EC 1.3.3.6, 1.3.8.7, 1.3.8.8). Catalysed by acyl-CoA oxidase: ACOX1, ACOX3; acyl-CoA dehydrogenase: ACADM; long-chain-acyl-CoA dehydrogenase: ACADL.
Step 18: trans-Oct-2-enoyl-CoA <=> (S)-3-Hydroxyoctanoyl-CoA. (S)-3-Hydroxyoctanoyl-CoA <=> trans-Oct-2-enoyl-CoA + H2O (R04746, EC 4.2.1.17). Catalysed by enoyl-CoA hydratase: ECHS1; enoyl-CoA hydratase / 3-hydroxyacyl-CoA dehydrogenase / 3,2-trans-enoyl-CoA isomerase: EHHADH; enoyl-CoA hydratase / long-chain 3-hydroxyacyl-CoA dehydrogenase: HADHA.
Step 19: (S)-3-Hydroxyoctanoyl-CoA <=> 3-Oxooctanoyl-CoA. (S)-3-Hydroxyoctanoyl-CoA + NAD+ <=> 3-Oxooctanoyl-CoA + NADH + H+ (R04745, EC 1.1.1.211, 1.1.1.35). Catalysed by 3-hydroxyacyl-CoA dehydrogenase: HADH; enoyl-CoA hydratase / 3-hydroxyacyl-CoA dehydrogenase / 3,2-trans-enoyl-CoA isomerase: EHHADH; enoyl-CoA hydratase / long-chain 3-hydroxyacyl-CoA dehydrogenase: HADHA.
Step 20: 3-Oxooctanoyl-CoA <=> Hexanoyl-CoA + Acetyl-CoA. Hexanoyl-CoA + Acetyl-CoA <=> CoA + 3-Oxooctanoyl-CoA (R04747, EC 2.3.1.16). Catalysed by acetyl-CoA acyltransferase 2: ACAA2; acetyl-CoA acyltransferase: HADHB; acetyl-CoA acyltransferase 1: ACAA1.
Step 21: Hexanoyl-CoA <=> trans-Hex-2-enoyl-CoA. Hexanoyl-CoA + FAD <=> trans-Hex-2-enoyl-CoA + FADH2 (R04751, EC 1.3.3.6, 1.3.8.1, 1.3.8.5, 1.3.8.7, 1.3.8.8). Catalysed by acyl-CoA oxidase: ACOX1, ACOX3; butyryl-CoA dehydrogenase: ACADS (103059584); acyl-CoA dehydrogenase: ACADM; long-chain-acyl-CoA dehydrogenase: ACADL; short-chain 2-methylacyl-CoA dehydrogenase: ACADSB (103066261).
Step 22: trans-Hex-2-enoyl-CoA <=> (S)-Hydroxyhexanoyl-CoA. (S)-Hydroxyhexanoyl-CoA <=> trans-Hex-2-enoyl-CoA + H2O (R04749, EC 4.2.1.17). Catalysed by enoyl-CoA hydratase: ECHS1; enoyl-CoA hydratase / 3-hydroxyacyl-CoA dehydrogenase / 3,2-trans-enoyl-CoA isomerase: EHHADH; enoyl-CoA hydratase / long-chain 3-hydroxyacyl-CoA dehydrogenase: HADHA.
Step 23: (S)-Hydroxyhexanoyl-CoA <=> 3-Oxohexanoyl-CoA. (S)-Hydroxyhexanoyl-CoA + NAD+ <=> 3-Oxohexanoyl-CoA + NADH + H+ (R04748, EC 1.1.1.211, 1.1.1.35). Catalysed by 3-hydroxyacyl-CoA dehydrogenase: HADH; enoyl-CoA hydratase / 3-hydroxyacyl-CoA dehydrogenase / 3,2-trans-enoyl-CoA isomerase: EHHADH; enoyl-CoA hydratase / long-chain 3-hydroxyacyl-CoA dehydrogenase: HADHA.
Step 24: 3-Oxohexanoyl-CoA <=> Butanoyl-CoA + Acetyl-CoA. Acetyl-CoA + Butanoyl-CoA <=> CoA + 3-Oxohexanoyl-CoA (R01177, EC 2.3.1.16, 2.3.1.9). Catalysed by acetyl-CoA C-acetyltransferase: ACAT2 (103056099), ACAT1 (103067641); acetyl-CoA acyltransferase 2: ACAA2; acetyl-CoA acyltransferase: HADHB; acetyl-CoA acyltransferase 1: ACAA1.
Step 25: Butanoyl-CoA <=> Crotonoyl-CoA. Butanoyl-CoA + FAD <=> FADH2 + Crotonoyl-CoA (R01175, EC 1.3.3.6, 1.3.8.1, 1.3.8.7). Catalysed by acyl-CoA oxidase: ACOX1, ACOX3; butyryl-CoA dehydrogenase: ACADS; acyl-CoA dehydrogenase: ACADM; short-chain 2-methylacyl-CoA dehydrogenase: ACADSB.
Step 26: Crotonoyl-CoA <=> (S)-3-Hydroxybutanoyl-CoA. (S)-3-Hydroxybutanoyl-CoA <=> Crotonoyl-CoA + H2O (R03026, EC 4.2.1.17). Catalysed by enoyl-CoA hydratase: ECHS1; enoyl-CoA hydratase / 3-hydroxyacyl-CoA dehydrogenase / 3,2-trans-enoyl-CoA isomerase: EHHADH; enoyl-CoA hydratase / long-chain 3-hydroxyacyl-CoA dehydrogenase: HADHA.
Step 27: (S)-3-Hydroxybutanoyl-CoA <=> Acetoacetyl-CoA. (S)-3-Hydroxybutanoyl-CoA + NAD+ <=> Acetoacetyl-CoA + NADH + H+ (R01975, EC 1.1.1.35). Catalysed by 3-hydroxyacyl-CoA dehydrogenase: HADH; enoyl-CoA hydratase / 3-hydroxyacyl-CoA dehydrogenase / 3,2-trans-enoyl-CoA isomerase: EHHADH.
Step 28: Acetoacetyl-CoA <=> Acetyl-CoA. 2 Acetyl-CoA <=> CoA + Acetoacetyl-CoA (R00238, EC 2.3.1.16, 2.3.1.9). Catalysed by acetyl-CoA C-acetyltransferase: ACAT2, ACAT1; acetyl-CoA acyltransferase 2: ACAA2; acetyl-CoA acyltransferase: HADHB; acetyl-CoA acyltransferase 1: ACAA1.

[Fatty acid elongation in mitochondria (module M00085, complete in this genome)]
Step 1: Acyl-CoA + Acetyl-CoA => 3-Oxoacyl-CoA. Acyl-CoA + Acetyl-CoA <=> CoA + 3-Oxoacyl-CoA (R00391, EC 2.3.1.16). Catalysed by acetyl-CoA acyltransferase 2: ACAA2; acetyl-CoA acyltransferase: HADHB.
Step 2: 3-Oxoacyl-CoA => (3S)-3-Hydroxyacyl-CoA. (3S)-3-Hydroxyacyl-CoA + NAD+ <=> 3-Oxoacyl-CoA + NADH + H+ (R01778, EC 1.1.1.211, 1.1.1.35). Catalysed by 3-hydroxyacyl-CoA dehydrogenase: HADH; enoyl-CoA hydratase / long-chain 3-hydroxyacyl-CoA dehydrogenase: HADHA.
Step 3: (3S)-3-Hydroxyacyl-CoA => trans-2,3-Dehydroacyl-CoA. (3S)-3-Hydroxyacyl-CoA <=> trans-2,3-Dehydroacyl-CoA + H2O (R02685, EC 4.2.1.17). Catalysed by enoyl-CoA hydratase: ECHS1; enoyl-CoA hydratase / long-chain 3-hydroxyacyl-CoA dehydrogenase: HADHA.
Step 4: trans-2,3-Dehydroacyl-CoA => Acyl-CoA. Acyl-CoA + NADP+ <=> trans-2,3-Dehydroacyl-CoA + NADPH + H+ (R07162, EC 1.3.1.38). Catalysed by mitochondrial enoyl-[acyl-carrier protein] reductase / trans-2-enoyl-CoA reductase: MECR.
Step 5: From the substrate of step 1: Butanoyl-CoA + Acetyl-CoA <=> 3-Oxohexanoyl-CoA. Reaction R01177 (ACAT2, ACAT1, ACAA2, HADHB, ACAA1), as in step 24 of module M00087.
Step 6: 3-Oxohexanoyl-CoA <=> (S)-Hydroxyhexanoyl-CoA. Reaction R04748 (HADH, EHHADH, HADHA), as in step 23 of module M00087.
Step 7: (S)-Hydroxyhexanoyl-CoA <=> trans-Hex-2-enoyl-CoA. Reaction R04749 (ECHS1, EHHADH, HADHA), as in step 22 of module M00087.
Step 8: trans-Hex-2-enoyl-CoA <=> Hexanoyl-CoA. trans-Hex-2-enoyl-CoA + NADPH + H+ <=> Hexanoyl-CoA + NADP+ (R06985, EC 1.3.1.38). Catalysed by mitochondrial enoyl-[acyl-carrier protein] reductase / trans-2-enoyl-CoA reductase: MECR.
Step 9: Hexanoyl-CoA + Acetyl-CoA <=> 3-Oxooctanoyl-CoA. Reaction R04747 (ACAA2, HADHB, ACAA1), as in step 20 of module M00087.
Step 10: 3-Oxooctanoyl-CoA <=> (S)-3-Hydroxyoctanoyl-CoA. Reaction R04745 (HADH, EHHADH, HADHA), as in step 19 of module M00087.
Step 11: (S)-3-Hydroxyoctanoyl-CoA <=> trans-Oct-2-enoyl-CoA. Reaction R04746 (ECHS1, EHHADH, HADHA), as in step 18 of module M00087.
Step 12: trans-Oct-2-enoyl-CoA <=> Octanoyl-CoA. Octanoyl-CoA + NADP+ <=> trans-Oct-2-enoyl-CoA + NADPH + H+ (R03776, EC 1.3.1.38). Catalysed by mitochondrial enoyl-[acyl-carrier protein] reductase / trans-2-enoyl-CoA reductase: MECR.
Step 13: Octanoyl-CoA + Acetyl-CoA <=> 3-Oxodecanoyl-CoA. Reaction R03778 (ACAA2, HADHB, ACAA1), as in step 16 of module M00087.
Step 14: 3-Oxodecanoyl-CoA <=> (S)-Hydroxydecanoyl-CoA. Reaction R04743 (HADH, EHHADH, HADHA), as in step 15 of module M00087.
Step 15: (S)-Hydroxydecanoyl-CoA <=> trans-Dec-2-enoyl-CoA. Reaction R04744 (ECHS1, EHHADH, HADHA), as in step 14 of module M00087.
Step 16: trans-Dec-2-enoyl-CoA <=> Decanoyl-CoA. Decanoyl-CoA + NADP+ <=> trans-Dec-2-enoyl-CoA + NADPH + H+ (R04753, EC 1.3.1.38). Catalysed by mitochondrial enoyl-[acyl-carrier protein] reductase / trans-2-enoyl-CoA reductase: MECR.
Step 17: Decanoyl-CoA + Acetyl-CoA <=> 3-Oxododecanoyl-CoA. Reaction R04742 (ACAA2, HADHB, ACAA1), as in step 12 of module M00087.
Step 18: 3-Oxododecanoyl-CoA <=> (S)-3-Hydroxydodecanoyl-CoA. Reaction R04741 (HADH, EHHADH, HADHA), as in step 11 of module M00087.
Step 19: (S)-3-Hydroxydodecanoyl-CoA <=> 2-trans-Dodecenoyl-CoA. Reaction R04170 (ECHS1, EHHADH, HADHA), as in step 10 of module M00087.
Step 20: 2-trans-Dodecenoyl-CoA <=> Lauroyl-CoA. Lauroyl-CoA + NADP+ <=> 2-trans-Dodecenoyl-CoA + NADPH + H+ (R03856, EC 1.3.1.38). Catalysed by mitochondrial enoyl-[acyl-carrier protein] reductase / trans-2-enoyl-CoA reductase: MECR.
Step 21: Lauroyl-CoA + Acetyl-CoA <=> 3-Oxotetradecanoyl-CoA. Reaction R03858 (ACAA2, HADHB, ACAA1), as in step 8 of module M00087.
Step 22: 3-Oxotetradecanoyl-CoA <=> (S)-3-Hydroxytetradecanoyl-CoA. Reaction R04739 (HADH, EHHADH, HADHA), as in step 7 of module M00087.
Step 23: (S)-3-Hydroxytetradecanoyl-CoA <=> trans-Tetradec-2-enoyl-CoA. Reaction R04740 (ECHS1, EHHADH, HADHA), as in step 6 of module M00087.
Step 24: trans-Tetradec-2-enoyl-CoA <=> Tetradecanoyl-CoA. Tetradecanoyl-CoA + NADP+ <=> trans-Tetradec-2-enoyl-CoA + NADPH + H+ (R03989, EC 1.3.1.38). Catalysed by mitochondrial enoyl-[acyl-carrier protein] reductase / trans-2-enoyl-CoA reductase: MECR.
Step 25: Tetradecanoyl-CoA + Acetyl-CoA <=> 3-Oxopalmitoyl-CoA. Reaction R03991 (ACAA2, HADHB, ACAA1), as in step 4 of module M00087.
Step 26: 3-Oxopalmitoyl-CoA <=> (S)-3-Hydroxyhexadecanoyl-CoA. Reaction R04737 (HADH, EHHADH, HADHA), as in step 3 of module M00087.
Step 27: (S)-3-Hydroxyhexadecanoyl-CoA <=> trans-Hexadec-2-enoyl-CoA. Reaction R04738 (ECHS1, EHHADH, HADHA), as in step 2 of module M00087.
Step 28: trans-Hexadec-2-enoyl-CoA <=> Palmitoyl-CoA. Palmitoyl-CoA + NADP+ <=> trans-Hexadec-2-enoyl-CoA + NADPH + H+ (R01278, EC 1.3.1.38). Catalysed by mitochondrial enoyl-[acyl-carrier protein] reductase / trans-2-enoyl-CoA reductase: MECR.

[N-glycan precursor biosynthesis (module M00055, complete in this genome)]
Step 1: Dolichyl phosphate <=> N-Acetyl-D-glucosaminyldiphosphodolichol. UDP-N-acetyl-alpha-D-glucosamine + Dolichyl phosphate <=> UMP + N-Acetyl-D-glucosaminyldiphosphodolichol (R05969, EC 2.7.8.15). Catalysed by UDP-N-acetylglucosamine--dolichyl-phosphate N-acetylglucosaminephosphotransferase: DPAGT1 (103061639).
Step 2: N-Acetyl-D-glucosaminyldiphosphodolichol <=> N,N'-Chitobiosyldiphosphodolichol. UDP-N-acetyl-D-glucosamine + N-Acetyl-D-glucosaminyldiphosphodolichol <=> UDP + N,N'-Chitobiosyldiphosphodolichol (R05970, EC 2.4.1.141). Catalysed by beta-1,4-N-acetylglucosaminyltransferase: ALG13 (103050004); beta-1,4-N-acetylglucosaminyltransferase: ALG14 (103051408).
Step 3: N,N'-Chitobiosyldiphosphodolichol <=> (GlcNAc)2 (Man)1 (PP-Dol)1. GDP-D-mannose + N,N'-Chitobiosyldiphosphodolichol <=> GDP + G00003 (R05972, EC 2.4.1.142). Catalysed by beta-1,4-mannosyltransferase: ALG1 (103064195).
Step 4: (GlcNAc)2 (Man)1 (PP-Dol)1 <=> (GlcNAc)2 (Man)2 (PP-Dol)1. GDP-D-mannose + G00003 <=> GDP + G00004 (R05973, EC 2.4.1.132). Catalysed by alpha-1,3/alpha-1,6-mannosyltransferase: ALG2 (103051382).
Step 5: (GlcNAc)2 (Man)2 (PP-Dol)1 <=> (GlcNAc)2 (Man)3 (PP-Dol)1. GDP-D-mannose + G00004 <=> GDP + G00005 (R06238, EC 2.4.1.257). Catalysed by alpha-1,3/alpha-1,6-mannosyltransferase: ALG2.
Step 6: (GlcNAc)2 (Man)3 (PP-Dol)1 <=> (GlcNAc)2 (Man)4 (PP-Dol)1. G00005 + GDP-D-mannose <=> G10526 + GDP (R06127, EC 2.4.1.131). Catalysed by alpha-1,2-mannosyltransferase: ALG11 (103061317).
Step 7: (GlcNAc)2 (Man)4 (PP-Dol)1 <=> (GlcNAc)2 (Man)5 (PP-Dol)1. G10526 + GDP-D-mannose <=> G00006 + GDP (R06128, EC 2.4.1.131). Catalysed by alpha-1,2-mannosyltransferase: ALG11.
Step 8: (GlcNAc)2 (Man)5 (PP-Dol)1 <=> (GlcNAc)2 (Man)6 (PP-Dol)1. Dolichyl phosphate D-mannose + G00006 <=> Dolichyl phosphate + G10595 (R06258, EC 2.4.1.258). Catalysed by alpha-1,3-mannosyltransferase: ALG3 (103048200).
Step 9: (GlcNAc)2 (Man)6 (PP-Dol)1 <=> (GlcNAc)2 (Man)7 (PP-Dol)1. Dolichyl phosphate D-mannose + G10595 <=> Dolichyl phosphate + G10596 (R06259, EC 2.4.1.259). Catalysed by alpha-1,2-mannosyltransferase: ALG9 (103048052).
Step 10: (GlcNAc)2 (Man)7 (PP-Dol)1 <=> (GlcNAc)2 (Man)8 (PP-Dol)1. Dolichyl phosphate D-mannose + G10596 <=> Dolichyl phosphate + G10597 (R06260, EC 2.4.1.260). Catalysed by alpha-1,6-mannosyltransferase: ALG12 (103051026).
Step 11: (GlcNAc)2 (Man)8 (PP-Dol)1 <=> (GlcNAc)2 (Man)9 (PP-Dol)1. Dolichyl phosphate D-mannose + G10597 <=> Dolichyl phosphate + G00007 (R06261, EC 2.4.1.261). Catalysed by alpha-1,2-mannosyltransferase: ALG9.
Step 12: From the substrate of step 1: Dolichyl phosphate <=> Dolichyl beta-D-glucosyl phosphate. UDP-glucose + Dolichyl phosphate <=> UDP + Dolichyl beta-D-glucosyl phosphate (R01005, EC 2.4.1.117). Catalysed by dolichyl-phosphate beta-glucosyltransferase: ALG5 (103051824).
Step 13: Dolichyl beta-D-glucosyl phosphate + (GlcNAc)2 (Man)9 (PP-Dol)1 <=> (Glc)1 (GlcNAc)2 (Man)9 (PP-Dol)1. Dolichyl D-glucosyl phosphate + G00007 <=> Dolichyl phosphate + G10598 (R06262, EC 2.4.1.267). Catalysed by alpha-1,3-glucosyltransferase: ALG6 (103053033).
Step 14: (Glc)1 (GlcNAc)2 (Man)9 (PP-Dol)1 <=> (Glc)2 (GlcNAc)2 (Man)9 (PP-Dol)1. Dolichyl D-glucosyl phosphate + G10598 <=> Dolichyl phosphate + G10599 (R06263, EC 2.4.1.265). Catalysed by alpha-1,3-glucosyltransferase: ALG8 (103055334).
Step 15: (Glc)2 (GlcNAc)2 (Man)9 (PP-Dol)1 <=> (Glc)3 (GlcNAc)2 (Man)9 (PP-Dol)1. Dolichyl D-glucosyl phosphate + G10599 <=> Dolichyl phosphate + G00008 (R06264, EC 2.4.1.256). Catalysed by alpha-1,2-glucosyltransferase: ALG10 (103065196).

[Citrate cycle (TCA cycle, Krebs cycle) (module M00009, complete in this genome)]
Step 1: Acetyl-CoA + Oxaloacetate <=> Citrate. Citrate + CoA <=> Acetyl-CoA + H2O + Oxaloacetate (R00351, EC 2.3.3.1). Catalysed by citrate synthase: CS (103064922).
Step 2: Citrate <=> Isocitrate. Citrate <=> cis-Aconitate + H2O (R01325, EC 4.2.1.3). Catalysed by aconitate hydratase: ACO1 (103055484), ACO2 (103062536). Then: Isocitrate <=> cis-Aconitate + H2O (R01900, EC 4.2.1.3). Catalysed by aconitate hydratase: ACO1, ACO2. Alternatively: Citrate <=> Isocitrate (R01324, EC 4.2.1.3). Catalysed by aconitate hydratase: ACO1, ACO2.
